One subsystem of Path2Models BMID000000140498, a genome-scale metabolic model of Thermus thermophilus (strain HB8 / ATCC 27634 / DSM 579): 24 reactions and 23 genes.
The model assigns no subsystems; reactions are grouped by the KEGG pathway of their KEGG reaction, so a group may be only a fragment of its pathway. Arrows are two-way because the pipeline did not curate directions.

reaction | equation | compartment | EC | gene rule | PMID
R03898 | H2O + citraconate(2-) <=> D-erythro-3-methylmalate(2-) | intracellular | 4.2.1.35 | leuC [TTHA1228] or leuD [TTHA1229] | -
(2R,3S)-3-methylmalate:NAD+ oxidoreductase | NADH(2-) + CO(2) + 2-oxobutanoate <=> D-erythro-3-methylmalate(2-) + NAD(+) | intracellular | 1.1.1.85, 1.1.1.n5 | leuB [TTHA1230] | -
3-Isopropylmalate:NAD+ oxidoreductase | H(+) + NADH(2-) + (2S)-2-isopropyl-3-oxosuccinate(2-) <=> NAD(+) + (2R,3S)-3-isopropylmalate(2-) | intracellular | 1.1.1.85 | leuB [TTHA1230] or MetaCyc_GH8R_1264_MONOMER | -
3-Isopropylmalate hydro-lyase | (2R,3S)-3-isopropylmalate(2-) <=> 2-isopropylmaleate(2-) + H2O | intracellular | 4.2.1.33 | leuC [TTHA1228] or leuD [TTHA1229] or MetaCyc_GH8R_1957_MONOMER or MetaCyc_GH8R_1262_MONOMER | -
2-Isopropylmalate hydro-lyase | (2S)-2-isopropylmalate(2-) <=> 2-isopropylmaleate(2-) + H2O | intracellular | 4.2.1.33 | leuC [TTHA1228] or leuD [TTHA1229] or MetaCyc_GH8R_1263_MONOMER or MetaCyc_GH8R_1957_MONOMER or MetaCyc_GH8R_1262_MONOMER | -
L-leucine:NAD+ oxidoreductase (deaminating) | H(+) + NADH(2-) + NH4(+) + 4-methyl-2-oxopentanoate <=> L-leucine zwitterion + H2O + NAD(+) | intracellular | 1.4.1.9 | TTH_RS00655 [TTHA0124] | -
L-Leucine:2-oxoglutarate aminotransferase | 4-methyl-2-oxopentanoate + L-glutamate <=> L-leucine zwitterion + 2-oxoglutarate | intracellular | 2.6.1.42, 2.6.1.6, 2.6.1.67 | TTH_RS00655 [TTHA0124] or MetaCyc_GH8R_131_MONOMER | -
L-Valine:2-oxoglutarate aminotransferase | 3-methyl-2-oxobutanoate + L-glutamate <=> L-valine zwitterion + 2-oxoglutarate | intracellular | 2.6.1.42, 2.6.1.6 | TTH_RS00655 [TTHA0124] or MetaCyc_GH8R_131_MONOMER | -
L-Isoleucine:2-oxoglutarate aminotransferase | 2-oxoglutarate + L-isoleucine zwitterion <=> (S)-3-methyl-2-oxovalerate + L-glutamate | intracellular | 2.6.1.42, 2.6.1.67 | TTH_RS00655 [TTHA0124] or MetaCyc_GH8R_131_MONOMER | -
(R)-2,3-Dihydroxy-3-methylpentanoate hydro-lyase | H2O + (S)-3-methyl-2-oxovalerate <=> (2R,3R)-2,3-dihydroxy-3-methylpentanoate | intracellular | 4.2.1.9 | ilvD [TTHA1234] or MetaCyc_GH8R_1268_MONOMER | -
(R)-2,3-Dihydroxy-3-methylpentanoate:NADP+ oxidoreductase (isomerizing) | H(+) + (R)-3-hydroxy-3-methyl-2-oxopentanoate + NADPH <=> (2R,3R)-2,3-dihydroxy-3-methylpentanoate + NADP(+) | intracellular | 1.1.1.86 | ilvC [TTHA1211] | -
(R)-2,3-Dihydroxy-3-methylbutanoate:NADP+ oxidoreductase (isomerizing) | H(+) + 3-hydroxy-3-methyl-2-oxobutanoate + NADPH <=> NADP(+) + 2,3-dihydroxy-3-methylbutanoate | intracellular | 1.1.1.86 | ilvC [TTHA1211] | -
2,3-Dihydroxy-3-methylbutanoate hydro-lyase | 2,3-dihydroxy-3-methylbutanoate <=> H2O + 3-methyl-2-oxobutanoate | intracellular | 4.2.1.9 | ilvD [TTHA1234] or MetaCyc_GH8R_1268_MONOMER | -
acetyl-CoA:3-methyl-2-oxobutanoate C-acetyltransferase (thioester-hydrolysing, carboxymethyl-forming) | H2O + acetyl-CoA(4-) + 3-methyl-2-oxobutanoate <=> H(+) + CoA + (2S)-2-isopropylmalate(2-) | intracellular | 2.3.3.13, 4.1.3.12 | cimA [TTHA1208] or TTH_RS06145 [TTHA1210] or MetaCyc_GH8R_1243_MONOMER | -
L-Valine:pyruvate aminotransferase | 3-methyl-2-oxobutanoate + L-alanine zwitterion <=> L-valine zwitterion + pyruvate | intracellular | 2.6.1.66 | TTH_RS00655 [TTHA0124] | -
pyruvate:2-oxobutanoate acetaldehydetransferase (decarboxylating) | H(+) + 2-oxobutanoate + pyruvate <=> (S)-2-hydroxy-2-ethyl-3-oxobutanoate + CO(2) | intracellular | 2.2.1.6, 4.1.3.18 | ilvN [TTHA1212] or ilvB [TTHA1213] or MetaCyc_GH8R_1245_MONOMER or MetaCyc_GH8R_1246_MONOMER | -
(S)-2-Aceto-2-hydroxybutanoate:NADP+ oxidoreductase (isomerizing) | (S)-2-hydroxy-2-ethyl-3-oxobutanoate <=> (R)-3-hydroxy-3-methyl-2-oxopentanoate | intracellular | 1.1.1.86, 5.4.99.3 | ilvC [TTHA1211] | -
pyruvate:pyruvate acetaldehydetransferase (decarboxylating) | H(+) + 2 pyruvate <=> CO(2) + 2-acetyllactate | intracellular | 2.2.1.6, 4.1.3.18 | ilvN [TTHA1212] or ilvB [TTHA1213] or MetaCyc_GH8R_1245_MONOMER or MetaCyc_GH8R_1246_MONOMER | -
2-Acetolactate methylmutase | 3-hydroxy-3-methyl-2-oxobutanoate <=> 2-acetyllactate | intracellular | 1.1.1.86, 5.4.99.3 | ilvC [TTHA1211] | -
R01652 | H(+) + (2S)-2-isopropyl-3-oxosuccinate(2-) <=> CO(2) + 4-methyl-2-oxopentanoate | intracellular | 1.1.1.85 | leuB [TTHA1230] | -
L-Valine:NAD+ oxidoreductase(deaminating) | H(+) + NADH(2-) + NH4(+) + 3-methyl-2-oxobutanoate <=> L-valine zwitterion + H2O + NAD(+) | intracellular | 1.4.1.23, 1.4.1.9 | TTH_RS00655 [TTHA0124] | -
L-Isoleucine:NAD+ oxidoreductase(deaminating) | H2O + L-isoleucine zwitterion + NAD(+) <=> H(+) + NADH(2-) + NH4(+) + (S)-3-methyl-2-oxovalerate | intracellular | 1.4.1.9 | TTH_RS00655 [TTHA0124] | -
L-threonine ammonia-lyase (2-oxobutanoate-forming) | NH4(+) + 2-oxobutanoate <=> L-threonine zwitterion | intracellular | 4.3.1.19 | TTH_RS01470 [TTHA0279] or MetaCyc_GH8R_293_MONOMER or MetaCyc_GH8R_770_MONOMER or MetaCyc_GH8R_1061_MONOMER | -
(R)-2-Methylmalate hydro-lyase | H2O + citraconate(2-) <=> D-citramalate(2-) | intracellular | 4.2.1.35 | leuC [TTHA1228] or leuD [TTHA1229] | -

Genes: TTH_RS01470, MetaCyc_GH8R_293_MONOMER, MetaCyc_GH8R_770_MONOMER, MetaCyc_GH8R_1061_MONOMER, TTH_RS00655, MetaCyc_GH8R_131_MONOMER, leuC, leuD, leuB, ilvC, MetaCyc_GH8R_1263_MONOMER, MetaCyc_GH8R_1957_MONOMER, MetaCyc_GH8R_1262_MONOMER, MetaCyc_GH8R_1264_MONOMER, cimA, TTH_RS06145, MetaCyc_GH8R_1243_MONOMER, ilvD, MetaCyc_GH8R_1268_MONOMER, ilvN, ilvB, MetaCyc_GH8R_1245_MONOMER, MetaCyc_GH8R_1246_MONOMER

Subsystem: Valine, leucine and isoleucine biosynthesis